One subsystem of 888727.210 (emmamglass/PATHGENN), a genome-scale metabolic model of Eubacterium sulci ATCC 35585: 17 reactions and 17 genes.
The model file names no subsystems; reactions are grouped by the subsystem or pathway that their identifiers have in BiGG, VMH, KEGG or MetaCyc, so a group may be only a fragment of its pathway.
The model names genes by KEGG entries, such as abq:ABAZ39_06145. These are probably homologs, not this organism's own genes.

reaction | equation | compartment | EC | gene rule | PMID
L-Arogenate hydro-lyase (decarboxylating) | Pretyrosine + H+ => L-Phenylalanine + H2O + CO2 | cytosol | 4.2.1.51, 4.2.1.91 | abq:ABAZ39_06145 or prag:EKN56_17810 | -
Dahpsyn-Rxn.N | H2O + Phosphoenolpyruvate + D-Erythrose4-phosphate => Phosphate + DAHP | cytosol | 2.5.1.54, 4.1.2.15 | bprl:CL2_20330 | -
3-Dehydroquinate-Synthase-Rxn.D | DAHP => 5-Dehydroquinate + Phosphate | cytosol | 4.2.3.4 | euu:ADJ67_02710 or euu:ADJ67_00710 | -
3-DEHYDROQUINATE-DEHYDRATASE-RXN | 5-Dehydroquinate <=> H2O + 3-Dehydroshikimate | cytosol | 4.2.1.10 | euu:ADJ67_02730 | -
Shikimate 5-Dehydrogenase | Shikimate + NADP <=> 3-Dehydroshikimate + NADPH + H+ | cytosol | 1.1.1.25, 1.1.1.282 | euu:ADJ67_04670 | -
L-arogenate:2-oxoglutarate aminotransferase | Oxaloacetate + Pretyrosine <=> L-Aspartate + Prephenate | cytosol | 2.6.1.57, 2.6.1.78 | mdv:C5Q96_00430 | -
Prephenate Dehydratase | Prephenate + H+ => Phenylpyruvate + H2O + CO2 | cytosol | 4.2.1.51, 4.2.1.91 | abq:ABAZ39_06145 or prag:EKN56_17810 | -
(1S,2R)-1-C-(Indol-3-Yl)Glycerol 3-Phosphate D-Glyceraldehyde-3-Phosphate-Lyase | Indoleglycerol phosphate <=> indol + Glyceraldehyde3-phosphate | cytosol | 4.1.2.8, 4.2.1.20 | euu:ADJ67_02805 | -
L-Serine hydro-lyase (adding indoleglycerol-phosphate) | L-Serine + indol => L-Tryptophan + H2O | cytosol | 4.2.1.122, 4.2.1.20 | euu:ADJ67_02805 | -
ATP:shikimate 3-phosphotransferase | ATP + Shikimate <=> 3-phosphoshikimate + ADP + H+ | cytosol | 2.7.1.71 | euu:ADJ67_04675 | -
3-Phosphoshikimate 1-Carboxyvinyltransferase | Phosphoenolpyruvate + 3-phosphoshikimate => Phosphate + 5-O--1-Carboxyvinyl-3-phosphoshikimate | cytosol | 2.5.1.19 | ruj:E5Z56_06565 | -
Chorismate Synthase | 5-O--1-Carboxyvinyl-3-phosphoshikimate => Phosphate + Chorismate | cytosol | 4.2.3.5 | euu:ADJ67_02720 | -
ANS | Chorismate + L-Glutamine => Pyruvate + L-Glutamate + H+ + Anthranilate | cytosol | 4.1.3.27 | bba:Bd0234 | -
ANPRT | Anthranilate + PRPP => PPi + H+ + N-5-phosphoribosyl-anthranilate | cytosol | 2.4.2.18 | daa:AKL17_1428 | -
Pra Isomerase | N-5-phosphoribosyl-anthranilate <=> 1-(2-carboxyphenylamino)-1-deoxyribulose 5-phosphate | cytosol | 5.3.1.24 | euu:ADJ67_00300 or llj:LG36_0914 | -
Chorismate Pyruvate-Lyase (Amino-Accepting; Anthranilate-Forming) | NH3 + Chorismate => H2O + Pyruvate + H+ + Anthranilate | cytosol | 4.1.3.27 | bba:Bd0234 | -
Chorismate Mutase | Chorismate => Prephenate | cytosol | 5.4.99.5 | euu:ADJ67_02725 | -

Subsystem: Phenylalanine, tyrosine and tryptophan biosynthesis